SRR22360836_bin.2 (ParkinsonLab/Chicken_microbiome): IMPSYN-HIGH-HCO3
Organism: an organism or community that the file does not name
3 reactions and 2 genes.

1. N6-(1,2-dicarboxyethyl)AMP AMP-lyase (fumarate-forming), EC 4.3.2.2
   Adenylosuccinate <-> AMP + Fumarate  (cytosol)
   Genes: k141_56776_6870_5461

2. 1-(5'-Phosphoribosyl)-5-amino-4-(N-succinocarboxamide)-imidazole AMP-lyase, EC 4.3.2.2
   SAICAR <-> H+ + Fumarate + AICAR  (cytosol)
   Genes: k141_56776_6870_5461

3. 1-(5-Phosphoribosyl)-5-amino-4-carboxyimidazole:L-aspartate ligase (ADP-forming), EC 6.3.2.6
   ATP + L-Aspartate + 5'-Phosphoribosyl-4-carboxy-5-aminoimidazole -> Phosphate + H+ + ADP + SAICAR  (cytosol)
   Genes: k141_56776_122_955

Genes: k141_56776_6870_5461, k141_56776_122_955